sucrose biosynthesis III in an organism or community that the file does not name
Subsystem of filtered-Reactions.tbl (DriesClose/Validation-PaRMMoSaHN), a genome-scale metabolic model of an organism or community that the file does not name. It holds 4 reactions and 1 gene.

reaction | equation | compartment | EC | gene rule | PMID
rxn00558_c0: D-glucose-6-phosphate aldose-ketose-isomerase | D-glucose-6-phosphate <-> D-fructose-6-phosphate | cytosol | 5.3.1.9 | HFBJIN_01820 | -
rxn02380_c0: beta-D-Glucose 6-phosphate ketol-isomerase | beta-D-Glucose 6-phosphate <-> D-fructose-6-phosphate | cytosol | 5.3.1.9 | HFBJIN_01820 | -
rxn01977_c0: alpha-D-Glucose 6-phosphate ketol-isomerase | D-glucose-6-phosphate <-> beta-D-Glucose 6-phosphate | cytosol | 5.3.1.9 | HFBJIN_01820 | -
rxn15364_c0: alpha-D-Glucose 6-phosphate ketol-isomerase | 6-O-phosphonato-alpha-D-glucopyranose <-> 6-O-phosphonato-beta-D-fructofuranose | cytosol | 5.3.1.9 | HFBJIN_01820 | -